One subsystem of AGORA2 Escherichia coli 3431, a genome-scale metabolic model of Escherichia coli 3431, version 2.01: 21 reactions and 20 genes.

1. acetyl-CoA C-acyltransferase (butanoyl-CoA) (r), EC 2.3.1.16
   Acetyl-CoA + Butanoyl-CoA <-> 3-Oxohexanoyl-CoA + Coenzyme A  (cytosol)
   Genes: (WP_000438725.1 or WP_000531952.1 or EC3431_RS04505 or EC3431_RS18170 or EC3431_RS05090) or (EC3431_RS05090 or WP_000656030.1 or EC3431_RS18170 or WP_000786547.1 or EC3431_RS04505 or EC3431_RS02040)

2. acetyl-CoA C-acyltransferase (hexanoyl-CoA) (r), EC 2.3.1.16
   Acetyl-CoA + Hexanoyl-CoA (n-C6:0CoA) <-> 3-Oxooctanoyl-CoA + Coenzyme A  (cytosol)
   Genes: EC3431_RS05090 or EC3431_RS04505 or EC3431_RS18170 or WP_000531952.1 or WP_000438725.1

3. acetyl-CoA C-acyltransferase (octanoyl-CoA) (r), EC 2.3.1.16
   Acetyl-CoA + Octanoyl-CoA (n-C8:0CoA) <-> 3-Oxodecanoyl-CoA + Coenzyme A  (cytosol)
   Genes: WP_000438725.1 or WP_000531952.1 or EC3431_RS04505 or EC3431_RS18170 or EC3431_RS05090

4. acetyl-CoA C-acyltransferase (decanoyl-CoA) (r), EC 2.3.1.16
   Acetyl-CoA + Decanoyl-CoA (n-C10:0CoA) <-> 3-Oxododecanoyl-CoA + Coenzyme A  (cytosol)
   Genes: EC3431_RS05090 or EC3431_RS18170 or EC3431_RS04505 or WP_000531952.1 or WP_000438725.1

5. acetyl-CoA C-acyltransferase (dodecanoyl-CoA) (r), EC 2.3.1.16
   Acetyl-CoA + Dodecanoyl-CoA (n-C12:0CoA) <-> 3-Oxotetradecanoyl-CoA + Coenzyme A  (cytosol)
   Genes: WP_000438725.1 or WP_000531952.1 or EC3431_RS18170 or EC3431_RS04505 or EC3431_RS05090

6. acetyl-CoA C-acyltransferase (tetradecanoyl-CoA) (r), EC 2.3.1.16
   Acetyl-CoA + Tetradecanoyl-CoA (n-C14:0CoA) <-> 3-oxopalmitoyl-CoA(4-) + Coenzyme A  (cytosol)
   Genes: EC3431_RS05090 or EC3431_RS04505 or EC3431_RS18170 or WP_000531952.1 or WP_000438725.1

7. O-Acylcarnitine acylhydrolase
   Water + O-Acylcarnitine <-> R total + L-Carnitine + proton  (cytosol)
   Genes: WP_000815435.1 or EC3431_RS00230

8. crotonobetainyl-CoA: carnitine CoA transferase, EC 2.8.3.21
   L-Carnitine + crotonobetainyl-CoA <-> L-Carnitinyl-CoA + crotonobetaine  (cytosol)
   Genes: EC3431_RS07250

9. Butyrobetainyl-CoA conversion to crotonobetainyl-CoA
   gamma-butyrobetainyl-CoA + Nicotinamide adenine dinucleotide <-> crotonobetainyl-CoA + proton + Nicotinamide adenine dinucleotide - reduced  (cytosol)

10. Acylcoa Hydrolase, Cis, Cis-11, 14-Eicosadienoyl Coenzyme A
   cis,cis-11,14-eicosadienoyl-CoA + Water -> Coenzyme A + Cis,Cis-11,14-Eicosadienoic Acid + proton  (cytosol)
   Genes: EC3431_RS08860

11. (13Z,16Z)-Docosadi-13,16-enoyl-CoA hydrolase
   (13Z,16Z)-Docosadi-13,16-enoyl-CoA + Water <-> Coenzyme A + 13,16-Docosadienoic acid + 2 proton  (cytosol)
   Genes: EC3431_RS08860

12. fatty-acyl-ACP hydrolase, EC 3.1.2.21
   Water + Octanoyl-ACP (n-C8:0ACP) -> acyl carrier protein + proton + octanoate (n-C8:0)  (cytosol)
   Genes: EC3431_RS08860

13. Acetyl Coenzyme A Acp Transacylase, EC 2.3.1.38
   acyl carrier protein + Acetyl-CoA <-> Acetyl-ACP + Coenzyme A  (cytosol)
   Genes: EC3431_RS15910 and EC3431_RS15930

14. fatty-acyl-ACP hydrolase
   Decanoyl-ACP (n-C10:0ACP) + Water <-> acyl carrier protein + caprate + proton  (cytosol)
   Genes: EC3431_RS08860

15. Malonyl Coenzyme A-Acp Transacylase, EC 2.3.1.85
   acyl carrier protein + Malonyl-CoA <-> Coenzyme A + Malonyl-[acyl-carrier protein]  (cytosol)
   Genes: EC3431_RS15925

16. (3S)-3-Hydroxyacyl-CoA:NAD+ oxidoreductase
   (S)-3-Hydroxyacyl-CoA + Nicotinamide adenine dinucleotide <-> 3-Oxoacyl-CoA + proton + Nicotinamide adenine dinucleotide - reduced  (cytosol)
   Genes: EC3431_RS04510 or EC3431_RS18175

17. Palmitoyl Coenzyme A Hydrolase, EC 3.1.2.2
   clupanodonyl CoA + Water -> clupanodonic acid + Coenzyme A + proton  (cytosol)
   Genes: EC3431_RS08860

18. Palmitoyl Coenzyme A Hydrolase, EC 3.1.2.2
   11Z,14Z,17Z-Eicosatrienoyl Coenzyme A + Water -> 11,14,17-Eicosatrienoic acid + Coenzyme A + proton  (cytosol)
   Genes: EC3431_RS08860

19. Palmitoyl Coenzyme A Hydrolase, EC 3.1.2.2
   adrenyl coenzyme A + Water -> adrenic acid + Coenzyme A + proton  (cytosol)
   Genes: EC3431_RS08860

20. Palmitoyl-CoA:retinol O-acyltransferase
   O2 + Palmitoyl-CoA (n-C16:0CoA) + All-trans-Retinol -> Retinyl Palmitate + Coenzyme A + Water  (cytosol)
   Genes: EC3431_RS04725 or WP_000086722.1

21. (5-Glutamyl)-Peptide:Amino-Acid 5-Glutamyltransferase Arachidonic Acid Metabolism, EC 3.4.19.14
   Water + leukotriene C4(2-) <-> L-glutamate + Leukotriene D4  (cytosol)
   Genes: WP_000513775.1

Genes: WP_000438725.1, WP_000531952.1, EC3431_RS04505, EC3431_RS18170, EC3431_RS05090, WP_000656030.1, WP_000786547.1, EC3431_RS02040, WP_000815435.1, EC3431_RS00230, EC3431_RS15910, EC3431_RS15930, EC3431_RS08860, EC3431_RS07250, EC3431_RS04510, EC3431_RS18175, EC3431_RS15925, EC3431_RS04725, WP_000086722.1, WP_000513775.1

Subsystem: Fatty acid oxidation